Cardiolipin Biosynthesis CL(14:0/16:1(9Z)/14:0/18:0) (SMP0628574)

Organism: Rattus norvegicus
Category: Metabolite Pathway / Metabolic
Propagated by homology from SMP0200110

Summary
Cardiolipin (CL) is an important component of the inner mitochondrial membrane where it constitutes about 20% of the total lipid composition. It is essential for the optimal function of numerous enzymes that are involved in mitochondrial energy metabolism (Wikipedia). Cardiolipin biosynthesis occurs mainly in the mitochondria, but there also exists an alternative synthesis route for CDP-diacylglycerol that takes place in the endoplasmic reticulum. This second route may supplement this pathway. All membrane-localized enzymes are coloured dark green in the image. First, dihydroxyacetone phosphate (or glycerone phosphate) from glycolysis is used by the cytosolic enzyme glycerol-3-phosphate dehydrogenase [NAD(+)] to synthesize sn-glycerol 3-phosphate. Second, the mitochondrial outer membrane enzyme glycerol-3-phosphate acyltransferase esterifies an acyl-group to the sn-1 position of sn-glycerol 3-phosphate to form 1-acyl-sn-glycerol 3-phosphate (lysophosphatidic acid or LPA). Third, the enzyme 1-acyl-sn-glycerol-3-phosphate acyltransferase converts LPA into phosphatidic acid (PA or 1,2-diacyl-sn-glycerol 3-phosphate) by esterifying an acyl-group to the sn-2 position of the glycerol backbone. PA is then transferred to the inner mitochondrial membrane to continue cardiolipin synthesis. Fourth, magnesium-dependent phosphatidate cytidylyltransferase catalyzes the conversion of PA into CDP-diacylglycerol. Fifth, CDP-diacylglycerol--glycerol-3-phosphate 3-phosphatidyltransferase synthesizes phosphatidylglycerophosphate (PGP). Sixth, phosphatidylglycerophosphatase and protein-tyrosine phosphatase dephosphorylates PGP to form phosphatidylglycerol (PG). Last, cardiolipin synthase catalyzes the synthesis of cardiolipin by transferring a phosphatidyl group from a second CDP-diacylglycerol to PG. It requires a divalent metal cation cofactor.

References
PMID 15057822, PMID 22673903, PMID 15489334, PMID 15632090